AGORA2 Campylobacter coli 151 9: Aminosugar metabolism
Organism: Campylobacter coli 151 9
11 reactions and 14 genes.

- N-acetyl-D-mannosamine 6-phosphate(2-) + H2O + Phosphoenolpyruvate → N-Acetylneuraminate 9-phosphate + phosphate in the cytosol. N-Acetylneuraminate 9-Phosphate Pyruvate-Lyase (Pyruvate-Phosphorylating) (EC 2.5.1.57), encoded by metK [WP_002777165.1].
- UDP-glucosamine ⇌ UDP-galactosamine in the cytosol. UDPglucosamine 4-epimerase, encoded by WP_002777216.1 or CCO8_RS00110 or CCO8_RS05755.
- D-Fructose 6-phosphate + L-glutamine → D-Glucosamine 6-phosphate + L-glutamate in the cytosol. Glutamine-Fructose-6-Phosphate Transaminase (EC 2.6.1.16), encoded by 887285.3.1388.peg.
- N-Acetyl-D-glucosamine 1-phosphate + H+ + UTP → Diphosphate + UDP-N-acetyl-alpha-D-glucosamine(2-) in the cytosol. UDP-N-Acetylglucosamine Diphosphorylase (EC 2.7.7.23), encoded by 887285.3.38_5_4.peg.
- UDP-N-acetyl-alpha-D-glucosamine(2-) ⇌ UDP-N-acetyl-D-mannosamine in the cytosol. UDP-N-acetylglucosamine 2-epimerase (EC 5.1.3.14), encoded by WP_002807491.1 or CCO8_RS01175.
- H2O + UDP-N-acetyl-alpha-D-glucosamine(2-) ⇌ N-acetyl-D-mannosamine + H+ + UDP in the cytosol. UDP-N-acetyl-D-glucosamine 2-epimerase (Hydrolysis) (EC 3.2.1.183, 5.1.3.14, 5.1.3.7), encoded by WP_002807491.1 or CCO8_RS01175.
- N-acetyl-D-mannosamine + H2O + Phosphoenolpyruvate → N-acetylneuraminate + phosphate in the cytosol. N-acetylneuraminate synthase (EC 2.5.1.56, 4.1.3.19), encoded by WP_002807490.1 or metK [WP_002777165.1].
- UDP-N-acetyl-alpha-D-glucosamine(2-) ⇌ UDP-N-acetyl-D-galactosamine(2-) in the cytosol. UDP-N-Acetylglucosamine 4-Epimerase (EC 5.1.3.7), encoded by WP_002777216.1 or CCO8_RS00110 or CCO8_RS05755.
- (R)-3-Hydroxytetradecanoyl-[acyl-carrier protein] + UDP-N-acetyl-alpha-D-glucosamine(2-) ⇌ acyl carrier protein + UDP-3-O-(3-hydroxytetradecanoyl)-N-acetylglucosamine in the cytosol. UDP-N-acetylglucosamine acyltransferase (EC 2.3.1.129), encoded by lpxA [WP_002778038.1] or CCO8_RS02685.
- Phosphoenolpyruvate + UDP-N-acetyl-alpha-D-glucosamine(2-) ⇌ phosphate + UDP-N-acetyl-3-O-(1-carboxyvinyl)-D-glucosamine in the cytosol. UDP-N-acetylglucosamine 1-carboxyvinyltransferase (EC 2.5.1.7), encoded by CCO8_RS01555 or murA [WP_002776956.1].
- UDP-D-galactose(2-) → UDP-D-galacto-1,4-furanose in the cytosol. UDPgalactopyranose mutase (EC 5.4.99.9), encoded by WP_002837088.1.